miBC2022_Anaerocaecibacter_muris_CLA_AA_M11-draft (thh32/MiMiC2): GDP-glucose biosynthesis
Organism: an organism or community that the file does not name
5 reactions and 1 gene.

reaction | equation | compartment | EC | gene rule | PMID
rxn00704_c0: alpha-D-Glucose 1-phosphate 1,6-phosphomutase | Glucose-1-phosphate <=> D-glucose-6-phosphate | cytosol | 5.4.2.2, 2.7.5.1 | NODE_2_length_399085_cov_448.486211_287121_288575 | -
rxn00778_c0: D-Ribose 1,5-phosphomutase | Ribose 1-phosphate <=> ribose-5-phosphate | cytosol | 5.4.2.2, 2.7.5.1 | NODE_2_length_399085_cov_448.486211_287121_288575 | -
rxn02379_c0: alpha-D-Hexose 1-phosphate 1,6-phosphomutase | alpha-D-Hexose 1-phosphate <=> alpha-D-Hexose 6-phosphate | cytosol | 5.4.2.2, 2.7.5.1 | NODE_2_length_399085_cov_448.486211_287121_288575 | -
rxn12204_c0: alpha-D-glucose 1,6-phosphomutase | Glucose-1-phosphate <=> beta-D-Glucose 6-phosphate | cytosol | 5.4.2.2, 2.7.5.1 | NODE_2_length_399085_cov_448.486211_287121_288575 | -
rxn15115_c0: D-Ribose 1,5-phosphomutase | Ribose 1-phosphate <=> alpha-D-Ribose 5-phosphate | cytosol | 5.4.2.2, 2.7.5.1 | NODE_2_length_399085_cov_448.486211_287121_288575 | -